One subsystem of Lactobacillus pentosus KCA1 (Tjmoutinho/Lactobacillus), a genome-scale metabolic model of Lactiplantibacillus pentosus KCA1: 18 reactions and 5 genes.
The model file names no subsystems; reactions are grouped by the subsystem or pathway that their identifiers have in BiGG, VMH, KEGG or MetaCyc, so a group may be only a fragment of its pathway.

- NADH + 2 H+ + (2E)-Dodecenoyl-[acp] => NAD + Dodecanoyl-ACP in the cytosol. Dodecanoyl-[acyl-carrier protein]:malonyl-CoA C-acyltransferase(decarboxylating, oxoacyl- and enoyl-reducing) (EC 1.3.1.9, 2.3.1.86), encoded by 1136177_._4_._peg_._1048.
- Dodecanoyl-ACP + Malonyl-acyl-carrierprotein- => CO2 + 3-oxotetradecanoyl-acp + ACP in the cytosol. dodecanoyl-[acyl-carrier-protein]:malonyl-[acyl-carrier-protein] C-acyltransferase (decarboxylating) (EC 2.3.1.179, 2.3.1.180, 2.3.1.41), encoded by (1136177_._4_._peg_._1038 or 1136177_._4_._peg_._84) and 1136177_._4_._peg_._1042.
- CoA + H+ + hexadecanoyl-acp <=> Palmitoyl-CoA + ACP in the cytosol. [Acyl-carrier-protein] acetyltransferase, encoded by 1136177_._4_._peg_._1040.
- H+ + Malonyl-CoA + ACP <=> CoA + Malonyl-acyl-carrierprotein- in the cytosol. Malonyl-CoA:[acyl-carrier-protein] S-malonyltransferase (EC 2.3.1.39, 2.3.1.85, 2.3.1.86), encoded by 1136177_._4_._peg_._1040.
- Butyryl-ACP + Malonyl-acyl-carrierprotein- => CO2 + 3-Oxohexanoyl-[acp] + ACP in the cytosol. butyryl-[acyl-carrier protein]:malonyl-[acyl-carrier-protein] C-acyltransferase (decarboxylating) (EC 2.3.1.179, 2.3.1.180, 2.3.1.41), encoded by (1136177_._4_._peg_._1038 or 1136177_._4_._peg_._84) and 1136177_._4_._peg_._1042.
- Acetyl-CoA + ACP <=> CoA + Acetyl-ACP in the cytosol. acetyl-CoA:[acyl-carrier-protein] S-acetyltransferase (EC 2.3.1.179, 2.3.1.180, 2.3.1.38), encoded by (1136177_._4_._peg_._1038 or 1136177_._4_._peg_._84) and 1136177_._4_._peg_._1042.
- Malonyl-acyl-carrierprotein- + Acetyl-ACP => CO2 + Acetoacetyl-ACP + ACP in the cytosol. Acyl-[acyl-carrier-protein]:malonyl-[acyl-carrier-protein] C-acyltransferase (decarboxylating) (EC 2.3.1.179, 2.3.1.180, 2.3.1.41), encoded by (1136177_._4_._peg_._1038 or 1136177_._4_._peg_._84) and 1136177_._4_._peg_._1042.
- H+ + Hexanoyl-ACP + Malonyl-acyl-carrierprotein- => CO2 + 3-oxooctanoyl-acp + ACP in the cytosol. hexanoyl-[acyl-carrier protein]:malonyl-[acyl-carrier-protein] C-acyltransferase (decarboxylating) (EC 2.3.1.179, 2.3.1.180, 2.3.1.41), encoded by (1136177_._4_._peg_._1038 or 1136177_._4_._peg_._84) and 1136177_._4_._peg_._1042.
- Decanoyl-ACP + Malonyl-acyl-carrierprotein- => CO2 + 3-oxododecanoyl-acp + ACP in the cytosol. Decanoyl-[acyl-carrier protein]:malonyl-[acyl-carrier-protein] C-acyltransferase (decarboxylating) (EC 2.3.1.179, 2.3.1.180, 2.3.1.41), encoded by (1136177_._4_._peg_._1038 or 1136177_._4_._peg_._84) and 1136177_._4_._peg_._1042.
- Myristoyl-ACP + Malonyl-acyl-carrierprotein- => CO2 + 3-oxohexadecanoyl-acp + ACP in the cytosol. Tetradecanoyl-[acyl-carrier protein]:malonyl-[acyl-carrier-protein] C-acyltransferase (decarboxylating) (EC 2.3.1.179, 2.3.1.180, 2.3.1.41), encoded by (1136177_._4_._peg_._1038 or 1136177_._4_._peg_._84) and 1136177_._4_._peg_._1042.
- Octanoyl-ACP + Malonyl-acyl-carrierprotein- => CO2 + 3-oxodecanoyl-acp + ACP in the cytosol. Octanoyl-[acyl-carrier protein]:malonyl-[acyl-carrier-protein] C-acyltransferase (decarboxylating) (EC 2.3.1.179, 2.3.1.180, 2.3.1.41), encoded by (1136177_._4_._peg_._1038 or 1136177_._4_._peg_._84) and 1136177_._4_._peg_._1042.
- NADH + 2 H+ + (2E)-Decenoyl-[acp] => NAD + Decanoyl-ACP in the cytosol. Decanoyl-[acyl-carrier protein]:malonyl-CoA C-acyltransferase(decarboxylating, oxoacyl- and enoyl-reducing) (EC 1.3.1.9, 2.3.1.86), encoded by 1136177_._4_._peg_._1048.
- NADH + 2 H+ + But-2-enoyl-[acyl-carrier protein] => NAD + Butyryl-ACP in the cytosol. Butyryl-[acyl-carrier protein]:malonyl-CoA C-acyltransferase(decarboxylating, oxoacyl- and enoyl-reducing) (EC 1.3.1.9, 2.3.1.86), encoded by 1136177_._4_._peg_._1048.
- NADH + H+ + (2E)-Octadecenoyl-[acp] <=> NAD + Stearoyl-[acyl-carrier protein] in the cytosol. rxn07579 (EC 1.3.1.-, 1.3.1.9), encoded by 1136177_._4_._peg_._1048.
- NADH + H+ + (2E)-Octenoyl-[acp] => NAD + Octanoyl-ACP in the cytosol. Octanoyl-[acyl-carrier protein]:malonyl-CoA C-acyltransferase(decarboxylating, oxoacyl- and enoyl-reducing) (EC 1.3.1.9, 2.3.1.86), encoded by 1136177_._4_._peg_._1048.
- NADH + H+ + (2E)-Hexadecenoyl-[acp] => NAD + hexadecanoyl-acp in the cytosol. Hexadecanoyl-[acyl-carrier protein]:malonyl-CoA C-acyltransferase(decarboxylating, oxoacyl- and enoyl-reducing) (EC 1.3.1.9, 2.3.1.86), encoded by 1136177_._4_._peg_._1048.
- NADH + 2 H+ + (2E)-Tetradecenoyl-[acp] => NAD + Myristoyl-ACP in the cytosol. Tetradecanoyl-[acyl-carrier protein]:malonyl-CoA C-acyltransferase(decarboxylating, oxoacyl- and enoyl-reducing) (EC 1.3.1.9, 2.3.1.86), encoded by 1136177_._4_._peg_._1048.
- NADH + H+ + (2E)-Hexenoyl-[acp] => NAD + Hexanoyl-ACP in the cytosol. Hexanoyl-[acyl-carrier protein]:malonyl-CoA C-acyltransferase(decarboxylating, oxoacyl- and enoyl-reducing) (EC 1.3.1.9, 2.3.1.86), encoded by 1136177_._4_._peg_._1048.

Genes: 1136177_._4_._peg_._1038, 1136177_._4_._peg_._84, 1136177_._4_._peg_._1042, 1136177_._4_._peg_._1048, 1136177_._4_._peg_._1040

Subsystem: Fatty acid biosynthesis